One subsystem of AGORA2 Escherichia coli O104 H4 str 11 4632 C3, a genome-scale metabolic model of Escherichia coli O104 H4 str 11 4632 C3, version 2.01: 1159 reactions (part 5 of 5).

939. SKF 104557  (N-Despropyl Ropinirole) diffusion extracellular to periplasm
   SKF 104557 (N-Despropyl Ropinirole) [extracellular space] <=> SKF 104557 (N-Despropyl Ropinirole) [periplasm]

940. SKF 96990 Glucuronide diffusion extracellular to periplasm
   SKF 96990 Glucuronide [extracellular space] <=> SKF 96990 Glucuronide [periplasm]

941. Glucuronate transport in via proton symport SKF 96990 Glucuronide, periplasmatic
   H+ [periplasm] + SKF 96990 Glucuronide [periplasm] => H+ [cytosol] + SKF 96990 Glucuronide [cytosol]

942. beta-glucuronidase reaction product export SKF 96990, periplasmatic
   SKF 96990 [cytosol] => SKF 96990 [periplasm]

943. SKF 96990 diffusion extracellular to periplasm
   SKF 96990 [extracellular space] <=> SKF 96990 [periplasm]

944. SKF 89124 Glucuronide diffusion extracellular to periplasm
   SKF 89124 Glucuronide [extracellular space] <=> SKF 89124 Glucuronide [periplasm]

945. Glucuronate transport in via proton symport SKF 89124 Glucuronide, periplasmatic
   H+ [periplasm] + SKF 89124 Glucuronide [periplasm] => H+ [cytosol] + SKF 89124 Glucuronide [cytosol]

946. beta-glucuronidase reaction product export Hydroxy Ropinirole, periplasmatic
   Hydroxy Ropinirole [cytosol] => Hydroxy Ropinirole [periplasm]

947. Hydroxy Ropinirole diffusion extracellular to periplasm
   Hydroxy Ropinirole [extracellular space] <=> Hydroxy Ropinirole [periplasm]

948. rosuvastatin-glucuronide diffusion extracellular to periplasm
   rosuvastatin-glucuronide [extracellular space] <=> rosuvastatin-glucuronide [periplasm]

949. Glucuronate transport in via proton symport rosuvastatin-glucuronide, periplasmatic
   H+ [periplasm] + rosuvastatin-glucuronide [periplasm] => H+ [cytosol] + rosuvastatin-glucuronide [cytosol]

950. beta-glucuronidase reaction product export rosuvastatin, periplasmatic
   rosuvastatin [cytosol] => rosuvastatin [periplasm]

951. rosuvastatin diffusion extracellular to periplasm
   rosuvastatin [extracellular space] <=> rosuvastatin [periplasm]

952. R-6-Hydroxywarfarin Glucuronate diffusion extracellular to periplasm
   R-6-Hydroxywarfarin Glucuronate [extracellular space] <=> R-6-Hydroxywarfarin Glucuronate [periplasm]

953. Glucuronate transport in via proton symport R-6-Hydroxywarfarin Glucuronate, periplasmatic
   R-6-Hydroxywarfarin Glucuronate [periplasm] + H+ [periplasm] => R-6-Hydroxywarfarin Glucuronate [cytosol] + H+ [cytosol]

954. beta-glucuronidase reaction product export R-6-Hydroxywarfarin, periplasmatic
   R-6-Hydroxywarfarin [cytosol] => R-6-Hydroxywarfarin [periplasm]

955. R-6-Hydroxywarfarin diffusion extracellular to periplasm
   R-6-Hydroxywarfarin [extracellular space] <=> R-6-Hydroxywarfarin [periplasm]

956. R-7-Hydroxy Warfarin Glucuronate diffusion extracellular to periplasm
   R-7-Hydroxy Warfarin Glucuronate [extracellular space] <=> R-7-Hydroxy Warfarin Glucuronate [periplasm]

957. Glucuronate transport in via proton symport R-7-Hydroxy Warfarin Glucuronate, periplasmatic
   R-7-Hydroxy Warfarin Glucuronate [periplasm] + H+ [periplasm] => R-7-Hydroxy Warfarin Glucuronate [cytosol] + H+ [cytosol]

958. beta-glucuronidase reaction product export R-7-Hydroxywarfarin, periplasmatic
   R-7-Hydroxywarfarin [cytosol] => R-7-Hydroxywarfarin [periplasm]

959. R-7-Hydroxywarfarin diffusion extracellular to periplasm
   R-7-Hydroxywarfarin [extracellular space] <=> R-7-Hydroxywarfarin [periplasm]

960. R-8-Hydroxywarfarin Glucuronate diffusion extracellular to periplasm
   R-8-Hydroxywarfarin Glucuronate [extracellular space] <=> R-8-Hydroxywarfarin Glucuronate [periplasm]

961. Glucuronate transport in via proton symport R-8-Hydroxywarfarin Glucuronate, periplasmatic
   R-8-Hydroxywarfarin Glucuronate [periplasm] + H+ [periplasm] => R-8-Hydroxywarfarin Glucuronate [cytosol] + H+ [cytosol]

962. beta-glucuronidase reaction product export R-8-Hydroxywarfarin, periplasmatic
   R-8-Hydroxywarfarin [cytosol] => R-8-Hydroxywarfarin [periplasm]

963. R-8-Hydroxywarfarin diffusion extracellular to periplasm
   R-8-Hydroxywarfarin [extracellular space] <=> R-8-Hydroxywarfarin [periplasm]

964. Salicin diffusion extracellular to periplasm
   Salicin [extracellular space] <=> Salicin [periplasm]

965. salicin transport via PEP:Pyr PTS, periplasmatic
   Phosphoenolpyruvate [cytosol] + Salicin [periplasm] => Pyruvate [cytosol] + Salicin 6-phosphate [cytosol]

966. D-glucitol diffusion extracellular to periplasm
   D-glucitol [extracellular space] <=> D-glucitol [periplasm]

967. D sorbitol transport via PEPPyr PTS, periplasmatic
   Phosphoenolpyruvate [cytosol] + D-glucitol [periplasm] => Pyruvate [cytosol] + D-Sorbitol 6-phosphate [cytosol]

968. beta-glucuronidase reaction product export Sb-611855 (Intermediate Of M3), periplasmatic
   Sb-611855 (Intermediate Of M3) [cytosol] => Sb-611855 (Intermediate Of M3) [periplasm]

969. Sb-611855 (Intermediate Of M3) diffusion extracellular to periplasm
   Sb-611855 (Intermediate Of M3) [extracellular space] <=> Sb-611855 (Intermediate Of M3) [periplasm]

970. beta-glucuronidase reaction product export Sb_Y (Intermediate Of M4), periplasmatic
   Sb_Y (Intermediate Of M4) [cytosol] => Sb_Y (Intermediate Of M4) [periplasm]

971. Sb_Y (Intermediate Of M4) diffusion extracellular to periplasm
   Sb_Y (Intermediate Of M4) [extracellular space] <=> Sb_Y (Intermediate Of M4) [periplasm]

972. SCH 488128 diffusion extracellular to periplasm
   SCH 488128 [extracellular space] <=> SCH 488128 [periplasm]

973. Glucuronate transport in via proton symport SCH 488128, periplasmatic
   H+ [periplasm] + SCH 488128 [periplasm] => H+ [cytosol] + SCH 488128 [cytosol]

974. SCH 57871 Glucuronide diffusion extracellular to periplasm
   SCH 57871 Glucuronide [extracellular space] <=> SCH 57871 Glucuronide [periplasm]

975. Glucuronate transport in via proton symport SCH 57871 Glucuronide, periplasmatic
   H+ [periplasm] + SCH 57871 Glucuronide [periplasm] => H+ [cytosol] + SCH 57871 Glucuronide [cytosol]

976. beta-glucuronidase reaction product export SCH 57871, periplasmatic
   SCH 57871 [cytosol] => SCH 57871 [periplasm]

977. SCH 57871 diffusion extracellular to periplasm
   SCH 57871 [extracellular space] <=> SCH 57871 [periplasm]

978. selenite diffusion extracellular to periplasm
   selenite [extracellular space] <=> selenite [periplasm]

979. selenate diffusion extracellular to periplasm
   selenate [extracellular space] <=> selenate [periplasm]

980. D-serine diffusion extracellular to periplasm
   D-serine [extracellular space] <=> D-serine [periplasm]

981. d_Serine transport via proton symport, periplasmatic
   H+ [periplasm] + D-serine [periplasm] <=> H+ [cytosol] + D-serine [cytosol]

982. L-serine diffusion extracellular to periplasm
   L-serine [extracellular space] <=> L-serine [periplasm]

983. Major Facilitator (Mfs) Tcdb:2.A.18.8.1, periplasmatic
   H+ [periplasm] + L-serine [periplasm] => H+ [cytosol] + L-serine [cytosol]

984. Major Facilitator (Mfs) Tcdb:2.A.1.44.1, periplasmatic
   L-serine [periplasm] <=> L-serine [cytosol]

985. Nw 1689 Acyl Glucuronide diffusion extracellular to periplasm
   Nw 1689 Acyl Glucuronide [extracellular space] <=> Nw 1689 Acyl Glucuronide [periplasm]

986. Glucuronate transport in via proton symport Nw 1689 Acyl Glucuronide, periplasmatic
   H+ [periplasm] + Nw 1689 Acyl Glucuronide [periplasm] => H+ [cytosol] + Nw 1689 Acyl Glucuronide [cytosol]

987. beta-glucuronidase reaction product export Nw 1689 (N-Dealkylated Safinamide), periplasmatic
   Nw 1689 (N-Dealkylated Safinamide) [cytosol] => Nw 1689 (N-Dealkylated Safinamide) [periplasm]

988. Nw 1689 (N-Dealkylated Safinamide) diffusion extracellular to periplasm
   Nw 1689 (N-Dealkylated Safinamide) [extracellular space] <=> Nw 1689 (N-Dealkylated Safinamide) [periplasm]

989. Sulfathiazole Glucuronide diffusion extracellular to periplasm
   Sulfathiazole Glucuronide [extracellular space] <=> Sulfathiazole Glucuronide [periplasm]

990. Glucuronate transport in via proton symport Sulfathiazole Glucuronide, periplasmatic
   H+ [periplasm] + Sulfathiazole Glucuronide [periplasm] => H+ [cytosol] + Sulfathiazole Glucuronide [cytosol]

991. beta-glucuronidase reaction product export Sulfathiazole, periplasmatic
   Sulfathiazole [cytosol] => Sulfathiazole [periplasm]

992. Sulfathiazole diffusion extracellular to periplasm
   Sulfathiazole [extracellular space] <=> Sulfathiazole [periplasm]

993. Siroheme diffusion extracellular to periplasm
   Siroheme [extracellular space] <=> Siroheme [periplasm]

994. Siroheme transport via ABC system, periplasmatic
   ATP [cytosol] + H2O [cytosol] + Siroheme [periplasm] => ADP [cytosol] + H+ [cytosol] + phosphate [cytosol] + Siroheme [cytosol]

995. simvastatin-acyl-glucuronide diffusion extracellular to periplasm
   simvastatin-acyl-glucuronide [extracellular space] <=> simvastatin-acyl-glucuronide [periplasm]

996. Glucuronate transport in via proton symport simvastatin-acyl-glucuronide, periplasmatic
   H+ [periplasm] + simvastatin-acyl-glucuronide [periplasm] => H+ [cytosol] + simvastatin-acyl-glucuronide [cytosol]

997. 2-Sulfamoylacetylphenol Glucuronide diffusion extracellular to periplasm
   2-Sulfamoylacetylphenol Glucuronide [extracellular space] <=> 2-Sulfamoylacetylphenol Glucuronide [periplasm]

998. Glucuronate transport in via proton symport 2-Sulfamoylacetylphenol Glucuronide, periplasmatic
   H+ [periplasm] + 2-Sulfamoylacetylphenol Glucuronide [periplasm] => H+ [cytosol] + 2-Sulfamoylacetylphenol Glucuronide [cytosol]

999. beta-glucuronidase reaction product export 2-Sulfamoylacetylphenol, periplasmatic
   2-Sulfamoylacetylphenol [cytosol] => 2-Sulfamoylacetylphenol [periplasm]

1000. 2-Sulfamoylacetylphenol diffusion extracellular to periplasm
   2-Sulfamoylacetylphenol [extracellular space] <=> 2-Sulfamoylacetylphenol [periplasm]

1001. beta-glucuronidase reaction product export simvastatin dihydroxy acid form, periplasmatic
   simvastatin dihydroxy acid form [cytosol] => simvastatin dihydroxy acid form [periplasm]

1002. simvastatin dihydroxy acid form diffusion extracellular to periplasm
   simvastatin dihydroxy acid form [extracellular space] <=> simvastatin dihydroxy acid form [periplasm]

1003. SN38 glucuronide diffusion extracellular to periplasm
   SN38 glucuronide [extracellular space] <=> SN38 glucuronide [periplasm]

1004. Glucuronate transport in via proton symport SN38 glucuronide, periplasmatic
   H+ [periplasm] + SN38 glucuronide [periplasm] => H+ [cytosol] + SN38 glucuronide [cytosol]

1005. beta-glucuronidase reaction product export SN-38 (active metabolite of irinotecan), periplasmatic
   SN-38 [cytosol] => SN-38 [periplasm]

1006. SN-38 diffusion extracellular to periplasm
   SN-38 [extracellular space] <=> SN-38 [periplasm]

1007. sulfate diffusion extracellular to periplasm
   sulfate [extracellular space] <=> sulfate [periplasm]

1008. sulfate transport in via proton symport, periplasmatic
   H+ [periplasm] + sulfate [periplasm] <=> H+ [cytosol] + sulfate [cytosol]

1009. sulfate transport via ABC system, periplasmatic, EC 3.6.3.25
   ATP [cytosol] + H2O [cytosol] + sulfate [periplasm] => ADP [cytosol] + H+ [cytosol] + phosphate [cytosol] + sulfate [cytosol]

1010. Spermidine diffusion extracellular to periplasm
   Spermidine [extracellular space] <=> Spermidine [periplasm]

1011. spermidine transport via ABC system, periplasmatic, EC 3.6.3.31
   ATP [cytosol] + H2O [cytosol] + Spermidine [periplasm] => ADP [cytosol] + H+ [cytosol] + phosphate [cytosol] + Spermidine [cytosol]

1012. Sulfinpyrazone Glucuronide diffusion extracellular to periplasm
   Sulfinpyrazone Glucuronide [extracellular space] <=> Sulfinpyrazone Glucuronide [periplasm]

1013. Glucuronate transport in via proton symport Sulfinpyrazone Glucuronide, periplasmatic
   H+ [periplasm] + Sulfinpyrazone Glucuronide [periplasm] => H+ [cytosol] + Sulfinpyrazone Glucuronide [cytosol]

1014. Sulfinpyrazone Sulfone Glucuronide diffusion extracellular to periplasm
   Sulfinpyrazone Sulfone Glucuronide [extracellular space] <=> Sulfinpyrazone Sulfone Glucuronide [periplasm]

1015. Glucuronate transport in via proton symport Sulfinpyrazone Sulfone Glucuronide, periplasmatic
   H+ [periplasm] + Sulfinpyrazone Sulfone Glucuronide [periplasm] => H+ [cytosol] + Sulfinpyrazone Sulfone Glucuronide [cytosol]

1016. beta-glucuronidase reaction product export Sulfinpyrazone Sulfone, periplasmatic
   Sulfinpyrazone Sulfone [cytosol] => Sulfinpyrazone Sulfone [periplasm]

1017. Sulfinpyrazone Sulfone diffusion extracellular to periplasm
   Sulfinpyrazone Sulfone [extracellular space] <=> Sulfinpyrazone Sulfone [periplasm]

1018. beta-glucuronidase reaction product export Sulfinpyrazone, periplasmatic
   Sulfinpyrazone [cytosol] => Sulfinpyrazone [periplasm]

1019. Sulfinpyrazone diffusion extracellular to periplasm
   Sulfinpyrazone [extracellular space] <=> Sulfinpyrazone [periplasm]

1020. Sitagliptin M3 (Ether Glucuronide Conjugate Of A Hydroxylated Derivative) diffusion extracellular to periplasm
   Sitagliptin M3 (Ether Glucuronide Conjugate Of A Hydroxylated Derivative) [extracellular space] <=> Sitagliptin M3 (Ether Glucuronide Conjugate Of A Hydroxylated Derivative) [periplasm]

1021. Glucuronate transport in via proton symport Sitagliptin M3 (Ether Glucuronide Conjugate Of A Hydroxylated Derivative), periplasm... <Preview truncated at 128 characters>
   H+ [periplasm] + Sitagliptin M3 (Ether Glucuronide Conjugate Of A Hydroxylated Derivative) [periplasm] => H+ [cytosol] + Sitagliptin M3 (Ether Glucuronide Conjugate Of A Hydroxylated Derivative) [cytosol]

1022. Sitagliptin M4 (N-Carbomyl Glucuronide Conjugate) diffusion extracellular to periplasm
   Sitagliptin M4 (N-Carbomyl Glucuronide Conjugate) [extracellular space] <=> Sitagliptin M4 (N-Carbomyl Glucuronide Conjugate) [periplasm]

1023. Glucuronate transport in via proton symport Sitagliptin M4 (N-Carbomyl Glucuronide Conjugate), periplasmatic
   H+ [periplasm] + Sitagliptin M4 (N-Carbomyl Glucuronide Conjugate) [periplasm] => H+ [cytosol] + Sitagliptin M4 (N-Carbomyl Glucuronide Conjugate) [cytosol]

1024. beta-glucuronidase reaction product export Sitagliptin, periplasmatic
   Sitagliptin [cytosol] => Sitagliptin [periplasm]

1025. Sitagliptin diffusion extracellular to periplasm
   Sitagliptin [extracellular space] <=> Sitagliptin [periplasm]

1026. Stachyose diffusion extracellular to periplasm
   Stachyose [extracellular space] <=> Stachyose [periplasm]

1027. stachyose transport via ABC system (import), periplasmatic
   ATP [cytosol] + H2O [cytosol] + Stachyose [periplasm] => ADP [cytosol] + H+ [cytosol] + phosphate [cytosol] + Stachyose [cytosol]

1028. Sucrose diffusion extracellular to periplasm
   Sucrose [extracellular space] <=> Sucrose [periplasm]

1029. sucrose transport via PEP:Pyr PTS, periplasmatic
   Phosphoenolpyruvate [cytosol] + Sucrose [periplasm] => Pyruvate [cytosol] + Sucrose 6-phosphate [cytosol]

1030. sulfoacetate diffusion extracellular to periplasm
   sulfoacetate [extracellular space] <=> sulfoacetate [periplasm]

1031. sulfoacetate transport via ABC system, periplasmatic
   ATP [cytosol] + H2O [cytosol] + sulfoacetate [periplasm] => ADP [cytosol] + H+ [cytosol] + phosphate [cytosol] + sulfoacetate [cytosol]

1032. S-4-Hydroxywarfarin Glucuronate diffusion extracellular to periplasm
   S-4-Hydroxywarfarin Glucuronate [extracellular space] <=> S-4-Hydroxywarfarin Glucuronate [periplasm]

1033. Glucuronate transport in via proton symport S-4-Hydroxywarfarin Glucuronate, periplasmatic
   S-4-Hydroxywarfarin Glucuronate [periplasm] + H+ [periplasm] => S-4-Hydroxywarfarin Glucuronate [cytosol] + H+ [cytosol]

1034. beta-glucuronidase reaction product export S-4-Hydroxywarfarin, periplasmatic
   S-4-Hydroxywarfarin [cytosol] => S-4-Hydroxywarfarin [periplasm]

1035. S-4-Hydroxywarfarin diffusion extracellular to periplasm
   S-4-Hydroxywarfarin [extracellular space] <=> S-4-Hydroxywarfarin [periplasm]

1036. S-6-Hydroxywarfarin Glucuronate diffusion extracellular to periplasm
   S-6-Hydroxywarfarin Glucuronate [extracellular space] <=> S-6-Hydroxywarfarin Glucuronate [periplasm]

1037. Glucuronate transport in via proton symport S-6-Hydroxywarfarin Glucuronate, periplasmatic
   S-6-Hydroxywarfarin Glucuronate [periplasm] + H+ [periplasm] => S-6-Hydroxywarfarin Glucuronate [cytosol] + H+ [cytosol]

1038. beta-glucuronidase reaction product export S-6-Hydroxywarfarin, periplasmatic
   S-6-Hydroxywarfarin [cytosol] => S-6-Hydroxywarfarin [periplasm]

1039. S-6-Hydroxywarfarin diffusion extracellular to periplasm
   S-6-Hydroxywarfarin [extracellular space] <=> S-6-Hydroxywarfarin [periplasm]

1040. D-Tagaturonate diffusion extracellular to periplasm
   D-Tagaturonate [extracellular space] <=> D-Tagaturonate [periplasm]

1041. D-Tagaturonate transport via ABC system, periplasmatic
   ATP [cytosol] + H2O [cytosol] + D-Tagaturonate [periplasm] => ADP [cytosol] + H+ [cytosol] + phosphate [cytosol] + D-Tagaturonate [cytosol]

1042. N-(2-Methyl-3-Chlorophenyl)-Anthranilic Acid diffusion extracellular to periplasm
   N-(2-Methyl-3-Chlorophenyl)-Anthranilic Acid [extracellular space] <=> N-(2-Methyl-3-Chlorophenyl)-Anthranilic Acid [periplasm]

1043. Glucuronate transport in via proton symport N-(2-Methyl-3-Chlorophenyl)-Anthranilic Acid, periplasmatic
   H+ [periplasm] + N-(2-Methyl-3-Chlorophenyl)-Anthranilic Acid [periplasm] => H+ [cytosol] + N-(2-Methyl-3-Chlorophenyl)-Anthranilic Acid [cytosol]

1044. Taurine diffusion extracellular to periplasm
   Taurine [extracellular space] <=> Taurine [periplasm]

1045. taurine transport via ABC system, periplasmatic, EC 3.6.3.36
   ATP [cytosol] + H2O [cytosol] + Taurine [periplasm] => ADP [cytosol] + H+ [cytosol] + phosphate [cytosol] + Taurine [cytosol]

1046. Taurocholate diffusion extracellular to periplasm
   taurocholate [extracellular space] <=> taurocholate [periplasm]

1047. taurochenodeoxycholate diffusion extracellular to periplasm
   taurochenodeoxycholate [extracellular space] <=> taurochenodeoxycholate [periplasm]

1048. Taurodeoxycholic acid diffusion extracellular to periplasm
   Taurodeoxycholic acid [extracellular space] <=> Taurodeoxycholic acid [periplasm]

1049. Troglitazone Glucuronide diffusion extracellular to periplasm
   Troglitazone Glucuronide [extracellular space] <=> Troglitazone Glucuronide [periplasm]

1050. Glucuronate transport in via proton symport Troglitazone Glucuronide, periplasmatic
   H+ [periplasm] + Troglitazone Glucuronide [periplasm] => H+ [cytosol] + Troglitazone Glucuronide [cytosol]

1051. beta-glucuronidase reaction product export Troglitazone, periplasmatic
   Troglitazone [cytosol] => Troglitazone [periplasm]

1052. Troglitazone diffusion extracellular to periplasm
   Troglitazone [extracellular space] <=> Troglitazone [periplasm]

1053. Tetrahydrofolate secretion, periplasmatic
   5,6,7,8-Tetrahydrofolate [cytosol] => 5,6,7,8-Tetrahydrofolate [periplasm]

1054. 5,6,7,8-Tetrahydrofolate diffusion extracellular to periplasm
   5,6,7,8-Tetrahydrofolate [extracellular space] <=> 5,6,7,8-Tetrahydrofolate [periplasm]

1055. Thiamin diffusion extracellular to periplasm
   Thiamin [extracellular space] <=> Thiamin [periplasm]

1056. thiamine transport via ABC system, periplasmatic
   ATP [cytosol] + H2O [cytosol] + Thiamin [periplasm] => ADP [cytosol] + H+ [cytosol] + phosphate [cytosol] + Thiamin [cytosol]

1057. Thiamine export via diffusion, periplasmatic
   Thiamin [cytosol] => Thiamin [periplasm]

1058. L-threonine diffusion extracellular to periplasm
   L-threonine [extracellular space] <=> L-threonine [periplasm]

1059. L-threonine reversible transport via proton symport, periplasmatic
   H+ [periplasm] + L-threonine [periplasm] <=> H+ [cytosol] + L-threonine [cytosol]

1060. beta-glucuronidase reaction product export thiomethyl-sulphoxide-conjugate-acetaminophen, periplasmatic
   thiomethyl-sulphoxide-conjugate-acetaminophen [cytosol] => thiomethyl-sulphoxide-conjugate-acetaminophen [periplasm]

1061. thiomethyl-sulphoxide-conjugate-acetaminophen diffusion extracellular to periplasm
   thiomethyl-sulphoxide-conjugate-acetaminophen [extracellular space] <=> thiomethyl-sulphoxide-conjugate-acetaminophen [periplasm]

1062. Thymidine diffusion extracellular to periplasm
   Thymidine [extracellular space] <=> Thymidine [periplasm]

1063. Thymidine Transport in via Proton Symport Reversible, periplasmatic
   H+ [periplasm] + Thymidine [periplasm] <=> H+ [cytosol] + Thymidine [cytosol]

1064. Thymidine Transport in via Sodium Symport, periplasmatic
   Sodium [periplasm] + Thymidine [periplasm] => Sodium [cytosol] + Thymidine [cytosol]

1065. beta-glucuronidase reaction product export Tolfenamic Acid 1A, periplasmatic
   Tolfenamic Acid 1A [cytosol] => Tolfenamic Acid 1A [periplasm]

1066. Tolfenamic Acid 1A diffusion extracellular to periplasm
   Tolfenamic Acid 1A [extracellular space] <=> Tolfenamic Acid 1A [periplasm]

1067. beta-glucuronidase reaction product export Tolfenamic Acid 1B, periplasmatic
   Tolfenamic Acid 1B [cytosol] => Tolfenamic Acid 1B [periplasm]

1068. Tolfenamic Acid 1B diffusion extracellular to periplasm
   Tolfenamic Acid 1B [extracellular space] <=> Tolfenamic Acid 1B [periplasm]

1069. beta-glucuronidase reaction product export Tolfenamic Acid 1X, periplasmatic
   Tolfenamic Acid 1X [cytosol] => Tolfenamic Acid 1X [periplasm]

1070. Tolfenamic Acid 1X diffusion extracellular to periplasm
   Tolfenamic Acid 1X [extracellular space] <=> Tolfenamic Acid 1X [periplasm]

1071. beta-glucuronidase reaction product export Tolfenamic Acid 2A, periplasmatic
   Tolfenamic Acid 2A [cytosol] => Tolfenamic Acid 2A [periplasm]

1072. Tolfenamic Acid 2A diffusion extracellular to periplasm
   Tolfenamic Acid 2A [extracellular space] <=> Tolfenamic Acid 2A [periplasm]

1073. beta-glucuronidase reaction product export Tolfenamic Acid 2, periplasmatic
   Tolfenamic Acid 2 [cytosol] => Tolfenamic Acid 2 [periplasm]

1074. Tolfenamic Acid 2 diffusion extracellular to periplasm
   Tolfenamic Acid 2 [extracellular space] <=> Tolfenamic Acid 2 [periplasm]

1075. beta-glucuronidase reaction product export Tolfenamic Acid 3, periplasmatic
   Tolfenamic Acid 3 [cytosol] => Tolfenamic Acid 3 [periplasm]

1076. Tolfenamic Acid 3 diffusion extracellular to periplasm
   Tolfenamic Acid 3 [extracellular space] <=> Tolfenamic Acid 3 [periplasm]

1077. beta-glucuronidase reaction product export Tolfenamic Acid 4, periplasmatic
   Tolfenamic Acid 4 [cytosol] => Tolfenamic Acid 4 [periplasm]

1078. Tolfenamic Acid 4 diffusion extracellular to periplasm
   Tolfenamic Acid 4 [extracellular space] <=> Tolfenamic Acid 4 [periplasm]

1079. N-(2-Hydroxymethyl-3-Chlorophenyl)-Anthranilic Acid  diffusion extracellular to periplasm
   N-(2-Hydroxymethyl-3-Chlorophenyl)-Anthranilic Acid [extracellular space] <=> N-(2-Hydroxymethyl-3-Chlorophenyl)-Anthranilic Acid [periplasm]

1080. Glucuronate transport in via proton symport N-(2-Hydroxymethyl-3-Chlorophenyl)-Anthranilic Acid, periplasmatic
   H+ [periplasm] + N-(2-Hydroxymethyl-3-Chlorophenyl)-Anthranilic Acid [periplasm] => H+ [cytosol] + N-(2-Hydroxymethyl-3-Chlorophenyl)-Anthranilic Acid [cytosol]

1081. N-(2-Hydroxymethyl-3-Chloro-4-Hydroxyphenyl)-Anthranilic Acid  diffusion extracellular to periplasm
   N-(2-Hydroxymethyl-3-Chloro-4-Hydroxyphenyl)-Anthranilic Acid [extracellular space] <=> N-(2-Hydroxymethyl-3-Chloro-4-Hydroxyphenyl)-Anthranilic Acid [periplasm]

1082. Glucuronate transport in via proton symport N-(2-Hydroxymethyl-3-Chloro-4-Hydroxyphenyl)-Anthranilic Acid, periplasmatic
   H+ [periplasm] + N-(2-Hydroxymethyl-3-Chloro-4-Hydroxyphenyl)-Anthranilic Acid [periplasm] => H+ [cytosol] + N-(2-Hydroxymethyl-3-Chloro-4-Hydroxyphenyl)-Anthranilic Acid [cytosol]

1083. N-(2-Formyl-3-Chlorophenyl) Anthranilic Acid  diffusion extracellular to periplasm
   N-(2-Formyl-3-Chlorophenyl) Anthranilic Acid [extracellular space] <=> N-(2-Formyl-3-Chlorophenyl) Anthranilic Acid [periplasm]

1084. Glucuronate transport in via proton symport N-(2-Formyl-3-Chlorophenyl) Anthranilic Acid, periplasmatic
   H+ [periplasm] + N-(2-Formyl-3-Chlorophenyl) Anthranilic Acid [periplasm] => H+ [cytosol] + N-(2-Formyl-3-Chlorophenyl) Anthranilic Acid [cytosol]

1085. Tolfenamic Acid M4A diffusion extracellular to periplasm
   Tolfenamic Acid M4A [extracellular space] <=> Tolfenamic Acid M4A [periplasm]

1086. Glucuronate transport in via proton symport Tolfenamic Acid M4A, periplasmatic
   H+ [periplasm] + Tolfenamic Acid M4A [periplasm] => H+ [cytosol] + Tolfenamic Acid M4A [cytosol]

1087. N-(2-Methyl-3- Chloro-4-Hydroxyphenyl)-Anthranilic Acid  diffusion extracellular to periplasm
   N-(2-Methyl-3- Chloro-4-Hydroxyphenyl)-Anthranilic Acid [extracellular space] <=> N-(2-Methyl-3- Chloro-4-Hydroxyphenyl)-Anthranilic Acid [periplasm]

1088. Glucuronate transport in via proton symport N-(2-Methyl-3- Chloro-4-Hydroxyphenyl)-Anthranilic Acid, periplasmatic
   H+ [periplasm] + N-(2-Methyl-3- Chloro-4-Hydroxyphenyl)-Anthranilic Acid [periplasm] => H+ [cytosol] + N-(2-Methyl-3- Chloro-4-Hydroxyphenyl)-Anthranilic Acid [cytosol]

1089. Tolfenamic Acid M5A diffusion extracellular to periplasm
   Tolfenamic Acid M5A [extracellular space] <=> Tolfenamic Acid M5A [periplasm]

1090. Glucuronate transport in via proton symport Tolfenamic Acid M5A, periplasmatic
   H+ [periplasm] + Tolfenamic Acid M5A [periplasm] => H+ [cytosol] + Tolfenamic Acid M5A [cytosol]

1091. Tolfenamic Acid M5B diffusion extracellular to periplasm
   Tolfenamic Acid M5B [extracellular space] <=> Tolfenamic Acid M5B [periplasm]

1092. Glucuronate transport in via proton symport Tolfenamic Acid M5B, periplasmatic
   H+ [periplasm] + Tolfenamic Acid M5B [periplasm] => H+ [cytosol] + Tolfenamic Acid M5B [cytosol]

1093. N-(2-Methyl-3-Chloro-5-Hydroxyphenyl)-Anthranilic Acid  diffusion extracellular to periplasm
   N-(2-Methyl-3-Chloro-5-Hydroxyphenyl)-Anthranilic Acid [extracellular space] <=> N-(2-Methyl-3-Chloro-5-Hydroxyphenyl)-Anthranilic Acid [periplasm]

1094. Glucuronate transport in via proton symport N-(2-Methyl-3-Chloro-5-Hydroxyphenyl)-Anthranilic Acid, periplasmatic
   H+ [periplasm] + N-(2-Methyl-3-Chloro-5-Hydroxyphenyl)-Anthranilic Acid [periplasm] => H+ [cytosol] + N-(2-Methyl-3-Chloro-5-Hydroxyphenyl)-Anthranilic Acid [cytosol]

1095. beta-glucuronidase reaction product export N-(2-Methyl-3-Chloro-5-Hydroxyphenyl)-Anthranilic Acid, periplasmatic
   N-(2-Methyl-3-Chloro-5-Hydroxyphenyl)-Anthranilic Acid [cytosol] => N-(2-Methyl-3-Chloro-5-Hydroxyphenyl)-Anthranilic Acid [periplasm]

1096. N-(2-Carboxy-3-Chlorophenyl)-Anthranilic Acid  diffusion extracellular to periplasm
   N-(2-Carboxy-3-Chlorophenyl)-Anthranilic Acid [extracellular space] <=> N-(2-Carboxy-3-Chlorophenyl)-Anthranilic Acid [periplasm]

1097. Glucuronate transport in via proton symport N-(2-Carboxy-3-Chlorophenyl)-Anthranilic Acid, periplasmatic
   H+ [periplasm] + N-(2-Carboxy-3-Chlorophenyl)-Anthranilic Acid [periplasm] => H+ [cytosol] + N-(2-Carboxy-3-Chlorophenyl)-Anthranilic Acid [cytosol]

1098. N-(2-Methyl-3-Chloro-4-Metoxyphenyl)-Anthranilic Acid  diffusion extracellular to periplasm
   N-(2-Methyl-3-Chloro-4-Metoxyphenyl)-Anthranilic Acid [extracellular space] <=> N-(2-Methyl-3-Chloro-4-Metoxyphenyl)-Anthranilic Acid [periplasm]

1099. Glucuronate transport in via proton symport N-(2-Methyl-3-Chloro-4-Metoxyphenyl)-Anthranilic Acid, periplasmatic
   H+ [periplasm] + N-(2-Methyl-3-Chloro-4-Metoxyphenyl)-Anthranilic Acid [periplasm] => H+ [cytosol] + N-(2-Methyl-3-Chloro-4-Metoxyphenyl)-Anthranilic Acid [cytosol]

1100. beta-glucuronidase reaction product export Tolfenamic Acid, periplasmatic
   Tolfenamic Acid [cytosol] => Tolfenamic Acid [periplasm]

1101. Tolfenamic Acid diffusion extracellular to periplasm
   Tolfenamic Acid [extracellular space] <=> Tolfenamic Acid [periplasm]

1102. Telmisartan Glucuronide diffusion extracellular to periplasm
   Telmisartan Glucuronide [extracellular space] <=> Telmisartan Glucuronide [periplasm]

1103. Glucuronate transport in via proton symport Telmisartan Glucuronide, periplasmatic
   H+ [periplasm] + Telmisartan Glucuronide [periplasm] => H+ [cytosol] + Telmisartan Glucuronide [cytosol]

1104. beta-glucuronidase reaction product export Telmisartan, periplasmatic
   Telmisartan [cytosol] => Telmisartan [periplasm]

1105. Telmisartan diffusion extracellular to periplasm
   Telmisartan [extracellular space] <=> Telmisartan [periplasm]

1106. beta-glucuronidase reaction product export thiomethyl-conjugate-acetaminophen, periplasmatic
   thiomethyl-conjugate-acetaminophen [cytosol] => thiomethyl-conjugate-acetaminophen [periplasm]

1107. thiomethyl-conjugate-acetaminophen diffusion extracellular to periplasm
   thiomethyl-conjugate-acetaminophen [extracellular space] <=> thiomethyl-conjugate-acetaminophen [periplasm]

1108. Trimethylamine N-oxide diffusion extracellular to periplasm
   Trimethylamine N-oxide [extracellular space] <=> Trimethylamine N-oxide [periplasm]

1109. trimethylamine diffusion extracellular to periplasm
   trimethylamine [extracellular space] <=> trimethylamine [periplasm]

1110. Tolcapone N-Acetyl Amino Glucuronide diffusion extracellular to periplasm
   Tolcapone N-Acetyl Amino Glucuronide [extracellular space] <=> Tolcapone N-Acetyl Amino Glucuronide [periplasm]

1111. Glucuronate transport in via proton symport Tolcapone N-Acetyl Amino Glucuronide, periplasmatic
   H+ [periplasm] + Tolcapone N-Acetyl Amino Glucuronide [periplasm] => H+ [cytosol] + Tolcapone N-Acetyl Amino Glucuronide [cytosol]

1112. beta-glucuronidase reaction product export Tolcapone N-Acetyl Amino Metabolite, periplasmatic
   Tolcapone N-Acetyl Amino Metabolite [cytosol] => Tolcapone N-Acetyl Amino Metabolite [periplasm]

1113. Tolcapone N-Acetyl Amino Metabolite diffusion extracellular to periplasm
   Tolcapone N-Acetyl Amino Metabolite [extracellular space] <=> Tolcapone N-Acetyl Amino Metabolite [periplasm]

1114. Tolcapone Amine Glucuronide diffusion extracellular to periplasm
   Tolcapone Amine Glucuronide [extracellular space] <=> Tolcapone Amine Glucuronide [periplasm]

1115. Glucuronate transport in via proton symport Tolcapone Amine Glucuronide, periplasmatic
   H+ [periplasm] + Tolcapone Amine Glucuronide [periplasm] => H+ [cytosol] + Tolcapone Amine Glucuronide [cytosol]

1116. beta-glucuronidase reaction product export Tolcapone Amine Derivative, periplasmatic
   Tolcapone Amine Derivative [cytosol] => Tolcapone Amine Derivative [periplasm]

1117. Tolcapone Amine Derivative diffusion extracellular to periplasm
   Tolcapone Amine Derivative [extracellular space] <=> Tolcapone Amine Derivative [periplasm]

1118. Tolcapone 3-Beta-D-Glucuronide diffusion extracellular to periplasm
   Tolcapone 3-Beta-D-Glucuronide [extracellular space] <=> Tolcapone 3-Beta-D-Glucuronide [periplasm]

1119. Glucuronate transport in via proton symport Tolcapone 3-Beta-D-Glucuronide, periplasmatic
   H+ [periplasm] + Tolcapone 3-Beta-D-Glucuronide [periplasm] => H+ [cytosol] + Tolcapone 3-Beta-D-Glucuronide [cytosol]

1120. beta-glucuronidase reaction product export Tolcapone?Ñ?è, periplasmatic
   Tolcapone [cytosol] => Tolcapone [periplasm]

1121. Tolcapone?Ñ?è diffusion extracellular to periplasm
   Tolcapone [extracellular space] <=> Tolcapone [periplasm]

1122. beta-glucuronidase reaction product export Tempol Hydroxylamine, periplasmatic
   Tempol Hydroxylamine [cytosol] => Tempol Hydroxylamine [periplasm]

1123. Tempol Hydroxylamine diffusion extracellular to periplasm
   Tempol Hydroxylamine [extracellular space] <=> Tempol Hydroxylamine [periplasm]

1124. Tempol 1-O-Glucuronide And 4-O-Glucoside diffusion extracellular to periplasm
   Tempol 1-O-Glucuronide And 4-O-Glucoside [extracellular space] <=> Tempol 1-O-Glucuronide And 4-O-Glucoside [periplasm]

1125. Glucuronate transport in via proton symport Tempol 1-O-Glucuronide And 4-O-Glucoside, periplasmatic
   H+ [periplasm] + Tempol 1-O-Glucuronide And 4-O-Glucoside [periplasm] => H+ [cytosol] + Tempol 1-O-Glucuronide And 4-O-Glucoside [cytosol]

1126. Tempol 4-O-Glucuronide diffusion extracellular to periplasm
   Tempol 4-O-Glucuronide [extracellular space] <=> Tempol 4-O-Glucuronide [periplasm]

1127. Glucuronate transport in via proton symport Tempol 4-O-Glucuronide, periplasmatic
   H+ [periplasm] + Tempol 4-O-Glucuronide [periplasm] => H+ [cytosol] + Tempol 4-O-Glucuronide [cytosol]

1128. beta-glucuronidase reaction product export Tempol 4-O-Glucoside, periplasmatic
   Tempol 4-O-Glucoside [cytosol] => Tempol 4-O-Glucoside [periplasm]

1129. Tempol 4-O-Glucoside diffusion extracellular to periplasm
   Tempol 4-O-Glucoside [extracellular space] <=> Tempol 4-O-Glucoside [periplasm]

1130. Trehalose diffusion extracellular to periplasm
   Trehalose [extracellular space] <=> Trehalose [periplasm]

1131. trehalose transport via PEP:Pyr PTS, periplasmatic, EC 2.7.1.69
   Phosphoenolpyruvate [cytosol] + Trehalose [periplasm] => Pyruvate [cytosol] + alpha,alpha-Trehalose 6-phosphate [cytosol]

1132. L-tryptophan diffusion extracellular to periplasm
   L-tryptophan [extracellular space] <=> L-tryptophan [periplasm]

1133. L-tryptophan reversible transport via proton symport, periplasmatic
   H+ [periplasm] + L-tryptophan [periplasm] <=> H+ [cytosol] + L-tryptophan [cytosol]

1134. thiomethyl-sulphoxide-acetaminophen-glucuronide diffusion extracellular to periplasm
   thiomethyl-sulphoxide-acetaminophen-glucuronide [extracellular space] <=> thiomethyl-sulphoxide-acetaminophen-glucuronide [periplasm]

1135. Glucuronate transport in via proton symport thiomethyl-sulphoxide-acetaminophen-glucuronide, periplasmatic
   H+ [periplasm] + thiomethyl-sulphoxide-acetaminophen-glucuronide [periplasm] => H+ [cytosol] + thiomethyl-sulphoxide-acetaminophen-glucuronide [cytosol]

1136. thiosulfate(2-) diffusion extracellular to periplasm
   thiosulfate(2-) [extracellular space] <=> thiosulfate(2-) [periplasm]

1137. thiosulfate transport via ABC system, periplasmatic, EC 3.6.3.25
   ATP [cytosol] + H2O [cytosol] + thiosulfate(2-) [periplasm] => ADP [cytosol] + H+ [cytosol] + phosphate [cytosol] + thiosulfate(2-) [cytosol]

1138. tetradecanoate (n-C14:0) diffusion extracellular to periplasm
   tetradecanoate (n-C14:0) [extracellular space] <=> tetradecanoate (n-C14:0) [periplasm]

1139. Tetradecanoate transport via proton symport, periplasmatic
   H+ [periplasm] + tetradecanoate (n-C14:0) [periplasm] => H+ [cytosol] + tetradecanoate (n-C14:0) [cytosol]

1140. L-tyrosine diffusion extracellular to periplasm
   L-tyrosine [extracellular space] <=> L-tyrosine [periplasm]

1141. L-tyrosine reversible transport via proton symport, periplasmatic
   H+ [periplasm] + L-tyrosine [periplasm] <=> H+ [cytosol] + L-tyrosine [cytosol]

1142. uracil diffusion extracellular to periplasm
   uracil [extracellular space] <=> uracil [periplasm]

1143. uracil transport in via proton symport, periplasmatic
   H+ [periplasm] + uracil [periplasm] => H+ [cytosol] + uracil [cytosol]

1144. Uridine diffusion extracellular to periplasm
   Uridine [extracellular space] <=> Uridine [periplasm]

1145. Uridine Transport in via Proton Symport Reversible, periplasmatic
   H+ [periplasm] + Uridine [periplasm] <=> H+ [cytosol] + Uridine [cytosol]

1146. Uridine Transport in via Sodium Symport, periplasmatic
   Sodium [periplasm] + Uridine [periplasm] => Sodium [cytosol] + Uridine [cytosol]

1147. L-valine diffusion extracellular to periplasm
   L-valine [extracellular space] <=> L-valine [periplasm]

1148. L-valine transport via ABC system, periplasmatic
   ATP [cytosol] + H2O [cytosol] + L-valine [periplasm] => ADP [cytosol] + H+ [cytosol] + phosphate [cytosol] + L-valine [cytosol]

1149. L-valine reversible transport via proton symport, periplasmatic
   H+ [periplasm] + L-valine [periplasm] <=> H+ [cytosol] + L-valine [cytosol]

1150. L-Valine Transport in via Sodium Symport, periplasmatic
   Sodium [periplasm] + L-valine [periplasm] => Sodium [cytosol] + L-valine [cytosol]

1151. Xanthine diffusion extracellular to periplasm
   Xanthine [extracellular space] <=> Xanthine [periplasm]

1152. xanthine transport in via proton symport, periplasmatic
   H+ [periplasm] + Xanthine [periplasm] => H+ [cytosol] + Xanthine [cytosol]

1153. xanthosine diffusion extracellular to periplasm
   xanthosine [extracellular space] <=> xanthosine [periplasm]

1154. Xanthosine transport via proton symport (periplasm), periplasmatic
   H+ [periplasm] + xanthosine [periplasm] <=> H+ [cytosol] + xanthosine [cytosol]

1155. aldehydo-D-xylose diffusion extracellular to periplasm
   aldehydo-D-xylose [extracellular space] <=> aldehydo-D-xylose [periplasm]

1156. D-xylose transport via ABC system, periplasmatic
   ATP [cytosol] + H2O [cytosol] + aldehydo-D-xylose [periplasm] => ADP [cytosol] + H+ [cytosol] + phosphate [cytosol] + aldehydo-D-xylose [cytosol]

1157. D-Xylose Reversible Transport, periplasmatic
   aldehydo-D-xylose [periplasm] <=> aldehydo-D-xylose [cytosol]

1158. Zinc diffusion extracellular to periplasm
   Zinc [extracellular space] <=> Zinc [periplasm]

1159. zinc transport via ABC system, periplasmatic, EC 3.6.3.5
   ATP [cytosol] + H2O [cytosol] + Zinc [periplasm] => ADP [cytosol] + H+ [cytosol] + phosphate [cytosol] + Zinc [cytosol]

Subsystem: Transport, periplasmatic